Path2Models BMID000000141380: Carotenoid biosynthesis
Organism: Granulicella tundricola MP5ACTX9
7 reactions and 2 genes.
The model assigns no subsystems; reactions are grouped by the KEGG pathway of their KEGG reaction, so a group may be only a fragment of its pathway. Arrows are two-way because the pipeline did not curate directions.

1. Geranylgeranyl-diphosphate:geranylgeranyl-diphosphate geranylgeranyltransferase (MNXR57020_i), EC 2.5.1.32, 2.5.1.99
   2 Geranylgeranyl diphosphate <=> diphosphate(3-) + (1R,2R,3R)-prephytoene diphosphate  (intracellular)
   Genes: AciX9_1641

2. prephytoene diphosphate:geranylgeranyl-diphosphate geranylgeranyltransferase (MNXR15602_i), EC 2.5.1.32
   diphosphate(3-) + 15-cis-phytoene <=> (1R,2R,3R)-prephytoene diphosphate  (intracellular)
   Genes: AciX9_1641

3. prephytoene diphosphate:geranylgeranyl-diphosphate geranylgeranyltransferase (MNXR8603_i), EC 2.5.1.32, 2.5.1.99
   diphosphate(3-) + all-trans-phytoene <=> (1R,2R,3R)-prephytoene diphosphate  (intracellular)
   Genes: AciX9_1641

4. 15-cis-phytoene:acceptor oxidoreductase (MNXR61213_i), EC 1.3.99.-, 1.3.99.28, 1.3.99.29, 1.3.99.30, 1.3.99.31
   15-cis-phytoene + an oxidized electron acceptor <=> all-trans-phytofluene + AH2  (intracellular)
   Genes: AciX9_0860

5. 15-cis-phytoene:acceptor oxidoreductase (MNXR59715_i), EC 1.3.5.5, 1.3.99.-, 1.3.99.28, 1.3.99.29, 1.3.99.30, 1.3.99.31
   all-trans-zeta-carotene + AH2 <=> all-trans-phytofluene + an oxidized electron acceptor  (intracellular)
   Genes: AciX9_0860

6. Neurosporene, hydrogen-donor:oxygen oxidoreductase (MNXR59719_i), EC 1.3.5.6, 1.3.99.26, 1.3.99.30, 1.3.99.31
   2 H2O + lycopene + an oxidized electron acceptor <=> AH2 + dioxygen + neurosporene  (intracellular)
   Genes: AciX9_0860

7. zeta-Carotene, hydrogen-donor:oxygen oxidoreductase (MNXR59717_i), EC 1.3.5.6, 1.3.99.26, 1.3.99.28, 1.3.99.30, 1.3.99.31
   2 H2O + an oxidized electron acceptor + neurosporene <=> all-trans-zeta-carotene + AH2 + dioxygen  (intracellular)
   Genes: AciX9_0860